Magnetospirillum magneticum AMB-1 SEED model (ModelSEED/ProjectNotebooks): Glycerol and Glycerol-3-phosphate Uptake and Utilization
Organism: Paramagnetospirillum magneticum
4 reactions and 2 genes.

1. sn-Glycero-3-phosphoethanolamine glycerophosphohydrolase (rxn01073), EC 3.1.4.2
   H2O + Glycerophosphoethanolamine <=> Glycerol-3-phosphate + Aminoethanol  (cytosol)
   Genes: peg.495

2. sn-Glycerol-3-phosphate:NADP+ 2-oxidoreductase (rxn00612), EC 1.1.1.94
   NADP + Glycerol-3-phosphate <=> NADPH + H+ + Glycerone-phosphate  (cytosol)
   Genes: peg.3600

3. sn-Glycerol-3-phosphate:NAD+ 2-oxidoreductase (rxn00611), EC 1.1.1.8
   NAD + Glycerol-3-phosphate <=> NADH + H+ + Glycerone-phosphate  (cytosol)
   Genes: peg.3600

4. sn-Glycero-3-phosphocholine glycerophosphohydrolase (rxn00758), EC 3.1.4.2
   H2O + Glycerophosphocholine <=> Glycerol-3-phosphate + Choline  (cytosol)
   Genes: peg.495